AGORA2 Escherichia coli P0302308 3: Drug metabolism
Organism: Escherichia coli P0302308 3
185 reactions and 4 genes.

reaction | equation | compartment | EC | gene rule | PMID
1HIBUP_S_GLCAASE: 1-hydroxy S-ibuprofen beta-glucuronidase | 1-hydroxy S-ibuprofen-glucuronide + H2O => 1-hydroxy S-ibuprofen + D-glucuronate + H+ | cytosol | - | 1116155.3.2238_56.peg | -
1HMDGLUC_GLCAASE: 1-OH-midazolam-glucuronide beta-glucuronidase | 1-OH-midazolam-glucuronide + H2O => 1-OH-midazolam + D-glucuronate | cytosol | - | 1116155.3.2238_56.peg | -
2HATVACIDGLUC_GLCAASE: 2-hydroxy-atorvastatin-acyl-glucuronide beta-glucuronidase | 2-hydroxy-atorvastatin-acyl-glucuronide + H2O => 2-hydroxy-atorvastatin-acid / ortho-hydroxy-atorvastatin acid + D-glucuronate + H+ | cytosol | - | 1116155.3.2238_56.peg | -
2HATVLACGLUC_GLCAASE: 2-hydroxy-atorvastatin-lactone-glucuronide beta-glucuronidase | 2-hydroxy-atorvastatin-lactone-glucuronide + H2O => 2-hydroxy-atorvastatin-lactone / ortho-hydroxy-atorvastatin lactone + D-glucuronate | cytosol | - | 1116155.3.2238_56.peg | -
2HIBUP_S_GLCAASE: 2-hydroxy-S-ibuprofen beta-glucuronidase | 2-hydroxy S-ibuprofen-glucuronide + H2O => 2-hydroxy-S-ibuprofen + D-glucuronate + H+ | cytosol | - | 1116155.3.2238_56.peg | -
2OH_CBZ_GLC_GLCAASE: 2-Hydroxy Carbamazepine Glucuronide beta-glucuronidase | 2-Hydroxy Carbamazepine Glucuronide + H2O => 2-Hydroxycarbamazepine + D-glucuronate | cytosol | - | 1116155.3.2238_56.peg | -
2OH_MTZ_GLC_GLCAASE: 2-Hydroxymetronidazole Glucuronide beta-glucuronidase | 2-Hydroxymetronidazole Glucuronide + H2O => 2-Hydroxymetronidazole + D-glucuronate | cytosol | - | 1116155.3.2238_56.peg | -
3HIBUP_S_GLCAASE: 3-hydroxy S-ibuprofen beta-glucuronidase | 3-hydroxy S-ibuprofen-glucuronide + H2O => 3-hydroxy S-ibuprofen + D-glucuronate + H+ | cytosol | - | 1116155.3.2238_56.peg | -
3OH_CBZ_GLC_GLCAASE: 3-Hydroxy Carbamazepine Glucuronide beta-glucuronidase | 3-Hydroxy Carbamazepine Glucuronide + H2O => 3-Hydroxycarbamazepine + D-glucuronate | cytosol | - | 1116155.3.2238_56.peg | -
3OH_DLOR_GLC_GLCAASE: 3-Hydroxydesloratadine Glucuronide beta-glucuronidase | 3-Hydroxydesloratadine Glucuronide + H2O => 3-Hydroxydesloratadine + D-glucuronate | cytosol | - | 1116155.3.2238_56.peg | -
3OH_MDEA_GLC_GLCAASE: 3-Hydroxy N-Desethylamiodarone Glucuronide (3-Hydroxy_MDEA_Glc) (M15) beta-glucuronidase | 3-Hydroxy N-Desethylamiodarone Glucuronide (3-Hydroxy_MDEA_Glc) (M15) + H2O => 3-Hydroxy N-Desethylamiodarone (3-Hydroxy_MDEA) (M8) + D-glucuronate | cytosol | - | 1116155.3.2238_56.peg | -
3OH_MXN_GLC_GLCAASE: 3-Hydroxymorphinan O-Glucuronide beta-glucuronidase | 3-Hydroxymorphinan O-Glucuronide + H2O => 3-Hydroxymorphinan + D-glucuronate | cytosol | - | 1116155.3.2238_56.peg | -
4DH_TPNO_1GLC_GLCAASE: 4-Dehydroxytempol 1-O-Glucuronide beta-glucuronidase | 4-Dehydroxytempol 1-O-Glucuronide + H2O => 4-Dehydroxytempol + D-glucuronate + H+ | cytosol | - | 1116155.3.2238_56.peg | -
4HMDGLUC_GLCAASE: 4-OH-midazolam-glucuronide beta-glucuronidase | 4-OH-midazolam-glucuronide + H2O => 4-OH-midazolam + D-glucuronate | cytosol | - | 1116155.3.2238_56.peg | -
4OH_DCF_GLC_GLCAASE: 4-Hydroxydiclofenac Glucuronide beta-glucuronidase | 4-Hydroxydiclofenac Glucuronide + H2O => 4-Hydroxydiclofenac + D-glucuronate + H+ | cytosol | - | 1116155.3.2238_56.peg | -
4OH_KP_GLC_GLCAASE: 4-Hydroxybenzyl Ketoprofen Glucuronide beta-glucuronidase | 4-Hydroxybenzyl Ketoprofen Glucuronide + H2O => 4-Hydroxybenzyl Ketoprofen + D-glucuronate + H+ | cytosol | - | 1116155.3.2238_56.peg | -
4OH_LEVOLE_GLC_GLCAASE: 4-Hydroxy Levamisole Glucuronide beta-glucuronidase | 4-Hydroxy Levamisole Glucuronide + H2O => 4-Hydroxy Levamisole (M1) + D-glucuronate | cytosol | - | 1116155.3.2238_56.peg | -
4OH_METH_GLC_GLCAASE: 4-Hydroxymethamphetamine Glucuronide beta-glucuronidase | 4-Hydroxymethamphetamine Glucuronide + H2O => 4-Hydroxymethamphetamine + D-glucuronate + H+ | cytosol | - | 1116155.3.2238_56.peg | -
4OH_PROPL_GLC_GLCAASE: 4-Hydroxypropranolol Glucuronide beta-glucuronidase | 4-Hydroxypropranolol Glucuronide + H2O => 4-Hydroxypropanolol + D-glucuronate | cytosol | - | 1116155.3.2238_56.peg | -
4OH_TRZ_GLC_GLCAASE: 4-Hydroxy Triazolam Glucuronide beta-glucuronidase | 4-Hydroxy Triazolam Glucuronide + H2O => 4-Hydroxytriazolam + D-glucuronate | cytosol | - | 1116155.3.2238_56.peg | -
4OH_VCZ_GLC_GLCAASE: 4-Hydroxyvoriconazole Glucuronide beta-glucuronidase | 4-Hydroxyvoriconazole Glucuronide + H2O => 4-Hydroxyvoriconazole + D-glucuronate + H+ | cytosol | - | 1116155.3.2238_56.peg | -
56DFURADH: Dihydrouracil Dehydrogenase (NADP) (5,6-dihydro-fluorouracil) | 5,6-Dihydro-5-fluorouracil + NADP+ <=> 5-Fluorouracil + H+ + NADPH | cytosol | - | 1116155.3.2652_36.peg | -
5OHFVSGLU_GLCAASE: 5-hydroxy-fluvastatin-glucuronide beta-glucuronidase | 5-hydroxy-fluvastatin-glucuronide + H2O => 5-hydroxy-fluvastatin + D-glucuronate | cytosol | - | 1116155.3.2238_56.peg | -
5OH_SULFP_GLC_GLCAASE: 5-Hydroxy-Sulfapyridine-O-Glucuronide beta-glucuronidase | 5-Hydroxy-Sulfapyridine-O-Glucuronide + H2O => 5-Hydroxy-Sulfapyridine + D-glucuronate + H+ | cytosol | - | 1116155.3.2238_56.peg | -
6BHGLZGLC_GLCAASE: 6-beta-OH-gliclazide-glucuronide beta-glucuronidase | 6-beta-OH-gliclazide-glucuronide + H2O => 6-beta-OH-gliclazide + D-glucuronate | cytosol | - | 1116155.3.2238_56.peg | -
6OHFVSGLU_GLCAASE: 6-hydroxy-fluvastatin-glucuronide beta-glucuronidase | 6-hydroxy-fluvastatin-glucuronide + H2O => 6-hydroxy-fluvastatin + D-glucuronate | cytosol | - | 1116155.3.2238_56.peg | -
7BHGLZ_GLCAASE: 7-beta-OH-gliclazide beta-glucuronidase | 7-beta-OH-gliclazide-glucuronide + H2O => 7-beta-OH-gliclazide + D-glucuronate | cytosol | - | 1116155.3.2238_56.peg | -
7OH_EFV_GLC_GLCAASE: 7-hydroxy-Efavirenz Glucuronide beta-glucuronidase | 7-hydroxy-Efavirenz Glucuronide + H2O => 7-hydroxy-Efavirenz + D-glucuronate + H+ | cytosol | - | 1116155.3.2238_56.peg | -
814DIOH_EFV_GLC_GLCAASE: 8 14-Dihydroxyefavirenz Glucuronide beta-glucuronidase | 8,14-Dihydroxyefavirenz Glucuronide + H2O => 8,14-Dihydroxyefavirenz + D-glucuronate + H+ | cytosol | - | 1116155.3.2238_56.peg | -
8OH_EFV_GLC_GLCAASE: 8-hydroxy-Efavirenz Glucuronide beta-glucuronidase | 8-hydroxy-Efavirenz Glucuronide + H2O => 8-hydroxy-Efavirenz + D-glucuronate + H+ | cytosol | - | 1116155.3.2238_56.peg | -
AC5ASAc: 5-aminosalicylic acid acetylation | 5-Aminosalicylic Acid (Mesalamine) + Acetyl-CoA => N-Acetyl-5-Aminosalicylic Acid + CoA | cytosol | - | 1116155.3.2100_48.peg | -
ACMPGLU_GLCAASE: Acetaminophen glucuronide beta-glucuronidase | Acetaminophen glucuronide + H2O => acetaminophen/ paracetamol + D-glucuronate | cytosol | - | 1116155.3.2238_56.peg | -
ACMP_GLC_GLCAASE: Acetaminophen Glucuronide beta-glucuronidase | Acetaminophen Glucuronide + H2O => acetaminophen/ paracetamol + D-glucuronate | cytosol | - | 1116155.3.2238_56.peg | -
AC_AMN_B_GLY_GLC_GLCAASE: Acetyl 4-Aminobenzoylglycine Glucuronide beta-glucuronidase | Acetyl 4-Aminobenzoylglycine Glucuronide + H2O => Acetyl 4-Aminobenzoylglycine + D-glucuronate | cytosol | - | 1116155.3.2238_56.peg | -
ALKP_R788epp: Glycerone Phosphate Phosphohydrolase (Fostamatinib), periplasmatic | O2 [periplasm] + R788 (Fostamatinib) [periplasm] => CO2 [periplasm] + H+ [cytosol] + phosphate [cytosol] + R406 [periplasm] | several | - | - | -
ALPZ_4OH_GLC_GLCAASE: 4-Hydroxyalprazolam Glucuronide beta-glucuronidase | 4-Hydroxyalprazolam Glucuronide + H2O => 4-Hydroxyalprazolam + D-glucuronate | cytosol | - | 1116155.3.2238_56.peg | -
ALPZ_AOH_GLC_GLCAASE: Alpha-Hydroxyalprazolam Glucuronide beta-glucuronidase | Alpha-Hydroxyalprazolam Glucuronide + H2O => Alpha-Hydroxyalprazolam + D-glucuronate | cytosol | - | 1116155.3.2238_56.peg | -
AM14_GLC_GLCAASE: Desmethylalfentanil Glucuronide (AM14 Glucuronide) beta-glucuronidase | Desmethylalfentanil Glucuronide (AM14 Glucuronide) + H2O => Desmethylalfentanil (AM14) + D-glucuronate + H+ | cytosol | - | 1116155.3.2238_56.peg | -
AM1CGLC_GLCAASE: AM1c-glucuronide (cyclosporine) beta-glucuronidase | AM1c-glucuronide (cyclosporine) + H2O => AM1c (cyclosporine) + D-glucuronate | cytosol | - | 1116155.3.2238_56.peg | -
AM5_GLC_GLCAASE: N-(4-Hydroxyphenyl)Propanamide Glucuronide (AM5 Glucuronide) beta-glucuronidase | N-(4-Hydroxyphenyl)Propanamide Glucuronide (AM5 Glucuronide) + H2O => N-(4-Hydroxyphenyl)Propanamide (AM5) + D-glucuronate + H+ | cytosol | - | 1116155.3.2238_56.peg | -
AM6_GLC_GLCAASE: Desmethylnoralfentanil Glucuronide (AM6 Glucuronide) beta-glucuronidase | Desmethylnoralfentanil Glucuronide (AM6 Glucuronide) + H2O => Desmethylnoralfentanil (AM6) + D-glucuronate + H+ | cytosol | - | 1116155.3.2238_56.peg | -
AMIO_C_GLC_GLCAASE: Carboxylamiodarone Glucuronide (M19) beta-glucuronidase | Carboxylamiodarone Glucuronide (M19) + H2O => Carboxylamiodarone (M12) + D-glucuronate + H+ | cytosol | - | 1116155.3.2238_56.peg | -
AMIO_GLC_GLCAASE: Amiodarone Glucuronide (M16) beta-glucuronidase | Amiodarone Glucuronide (M16) + H2O => Amiodarone + D-glucuronate + H+ | cytosol | - | 1116155.3.2238_56.peg | -
AMNTD_M6_GLC_GLCAASE: Amantadine M6 Glucuronide beta-glucuronidase | Amantadine M6 Glucuronide + H2O => Oxidation Product Of M3 M6 + D-glucuronate | cytosol | - | 1116155.3.2238_56.peg | -
AMN_B_GLY_GLC_GLCAASE: 4-Aminobenzoylglycine Glucuronide beta-glucuronidase | 4-Aminobenzoylglycine Glucuronide + H2O => 4-Aminobenzoylglycine + D-glucuronate | cytosol | - | 1116155.3.2238_56.peg | -
ATVACYLGLUC_GLCAASE: atorvastatin-acyl-glucuronide / G2 beta-glucuronidase | atorvastatin-acyl-glucuronide / G2 => atorvastatin-lactone + D-glucuronate | cytosol | - | 1116155.3.2238_56.peg | -
ATVETHGLUC_GLCAASE: atorvastatin-ether-glucuronide -G1 beta-glucuronidase | atorvastatin-ether-glucuronide -G1 + 2 H2O => atorvastatin-acid + 2 D-glucuronate | cytosol | - | 1116155.3.2238_56.peg | -
ATVLACGLUC_GLCAASE: atorvastatin-lactone-ether-glucuronide / G3 beta-glucuronidase | atorvastatin-lactone-ether-glucuronide / G3 + H2O => atorvastatin-lactone + D-glucuronate | cytosol | - | 1116155.3.2238_56.peg | -
BHPM_GLC_GLCAASE: Bis-(P-Hydroxy-Phenyl)-Pyridyl-2-Methane Glucuronide beta-glucuronidase | Bis-(P-Hydroxy-Phenyl)-Pyridyl-2-Methane Glucuronide + H2O => (Bis-(P-Hydroxyphenyl)-Pyridyl-2-Methane + D-glucuronate + H+ | cytosol | - | 1116155.3.2238_56.peg | -
BILR_M10_GLCAASE: BILR M10 beta-glucuronidase | BILR M10 + H2O => BILR 355 + D-glucuronate + H+ | cytosol | - | 1116155.3.2238_56.peg | -
BILR_M12_GLCAASE: BILR M12 beta-glucuronidase | BILR M12 + H2O => BILR M7 + D-glucuronate + H+ | cytosol | - | 1116155.3.2238_56.peg | -
BILR_M15_GLCAASE: BILR M15 beta-glucuronidase | BILR M15 + H2O => BILR M14 + D-glucuronate + H+ | cytosol | - | 1116155.3.2238_56.peg | -
BILR_M16_GLCAASE: BILR M16 beta-glucuronidase | BILR M16 + H2O => BILR 355 + D-glucuronate + H+ | cytosol | - | 1116155.3.2238_56.peg | -
BSN_GLC_GLCAASE: Bosentan Glucuronide beta-glucuronidase | Bosentan Glucuronide + H2O => Bosentan + D-glucuronate + H+ | cytosol | - | 1116155.3.2238_56.peg | -
BZ_GLC_GLCAASE: Benzoic Acid Glucuronide beta-glucuronidase | Benzoic Acid Glucuronide + H2O => benzoate + D-glucuronate + H+ | cytosol | - | 1116155.3.2238_56.peg | -
CAP_NRepp: Chloramphenicol Microbiota nitroreduction, periplasmatic | Chloramphenicol [periplasm] + H+ [cytosol] + NADPH [cytosol] <=> H2O [cytosol] + NADP+ [cytosol] + Nitrosochloramphenicol [periplasm] | several | - | - | -
CARIBUP_S_GLCAASE: S-carboxy ibuprofen beta-glucuronidase | S-carboxy ibuprofen glucuronide + H2O => S-carboxy ibuprofen + D-glucuronate + H+ | cytosol | - | 1116155.3.2238_56.peg | -
CBZ_GLC_GLCAASE: Carbamazepine Glucuronide beta-glucuronidase | Carbamazepine Glucuronide + H2O => Carbamazepine + D-glucuronate | cytosol | - | 1116155.3.2238_56.peg | -
CCOuqpp: Cytochrome Cbb3 oxidase (Ubiquinol), periplasmatic | 4 H+ [cytosol] + 0.5 O2 [cytosol] + Ubiquinol-8 [cytosol] => H2O [cytosol] + 4 H+ [periplasm] + Ubiquinone-8 [cytosol] | several | - | - | -
CD6168_GLC_GLCAASE: CD6168 Glucuronide beta-glucuronidase | CD6168 Glucuronide + H2O => CD6168 + D-glucuronate + 2 H+ | cytosol | - | 1116155.3.2238_56.peg | -
CHLPHNCL_GLC_GLCAASE: Chloramphenicol 3-Glucuronide beta-glucuronidase | Chloramphenicol 3-Glucuronide + H2O => Chloramphenicol + D-glucuronate | cytosol | - | 1116155.3.2238_56.peg | -
CLCXB_C_GLC_GLCAASE: Carboxycelecoxib Glucuronide beta-glucuronidase | Carboxycelecoxib Glucuronide + H2O => Carboxycelecoxib + D-glucuronate + H+ | cytosol | - | 1116155.3.2238_56.peg | -
CLCXB_GLC_GLCAASE: Celecoxib Glucuronide beta-glucuronidase | Celecoxib Glucuronide + H2O => Celecoxib + D-glucuronate | cytosol | - | 1116155.3.2238_56.peg | -
CLOBI_GLC_GLCAASE: Clopidogrel Acyl-Beta-D-Glucuronide beta-glucuronidase | Clopidogrel Acyl-Beta-D-Glucuronide + H2O => Clopidogrel Carboxylic Acid + D-glucuronate | cytosol | - | 1116155.3.2238_56.peg | -
CVM1GLUC_GLCAASE: cerivastatin-M1-glucuronide beta-glucuronidase | cerivastatin-M1-glucuronide + H2O => cerivastatin-M1 + D-glucuronate | cytosol | - | 1116155.3.2238_56.peg | -
CVM23GLUC_GLCAASE: cerivastatin-M23-glucuronide beta-glucuronidase | cerivastatin-M23-glucuronide + H2O => cerivastatin-M23 + D-glucuronate | cytosol | - | 1116155.3.2238_56.peg | -
CZP_NRepp: Clonazepam Microbiota nitroreduction, periplasmatic | Clonazepam [periplasm] + 3 H+ [cytosol] + 3 NADPH [cytosol] <=> 7-Aminoclonazepam [periplasm] + 2 H2O [cytosol] + 3 NADP+ [cytosol] | several | - | - | -
DAA_GLC_GLCAASE: Deaminated Amiodarone Glucuronide (M14) beta-glucuronidase | Deaminated Amiodarone Glucuronide (M14) + H2O => Deaminated Amiodarone (M5) + D-glucuronate | cytosol | - | 1116155.3.2238_56.peg | -
DCF_GLC_GLCAASE: Diclofenac Acyl Glucuronide beta-glucuronidase | Diclofenac Acyl Glucuronide + H2O => Diclofenac + D-glucuronate + H+ | cytosol | - | 1116155.3.2238_56.peg | -
DDEA_GLC_GLCAASE: Di-N-Desethylamiodarone Glucuronide Conjugate (DDEA_Glc) beta-glucuronidase | Di-N-Desethylamiodarone Glucuronide Conjugate (DDEA_Glc) + H2O => Di-N-Desethylamiodarone (DDEA) + D-glucuronate | cytosol | - | 1116155.3.2238_56.peg | -
DES_ASTZL_GLC_GLCAASE: Desmethylastemozole Glucuronide beta-glucuronidase | Desmethylastemozole Glucuronide + H2O => Desmethylastemizole + D-glucuronate | cytosol | - | 1116155.3.2238_56.peg | -
DIGOXIN_GLC_GLCAASE: Digoxin 16-Glucuronide beta-glucuronidase | Digoxin 16-Glucuronide + H2O => Digoxin + D-glucuronate + H+ | cytosol | - | 1116155.3.2238_56.peg | -
DLB_GLC_GLCAASE: Deleobuvir Glucuronide beta-glucuronidase | Deleobuvir Glucuronide + H2O => Deleobuvir + D-glucuronate + 2 H+ | cytosol | - | 1116155.3.2238_56.peg | -
DNPZ_M11_GLCAASE: Donepezil Metabolite M11 beta-glucuronidase | Donepezil Metabolite M11 + H2O => 6-O-Desmethyldonepezil + D-glucuronate | cytosol | - | 1116155.3.2238_56.peg | -
DNPZ_M12_GLCAASE: Donepezil Metabolite M12 beta-glucuronidase | Donepezil Metabolite M12 + H2O => 5-O-Desmethyl Donepezil + D-glucuronate | cytosol | - | 1116155.3.2238_56.peg | -
DNPZ_M13_GLCAASE: Donepezil Metabolite M13 beta-glucuronidase | Donepezil Metabolite M13 + H2O => Donepezil Metabolite M9 + D-glucuronate | cytosol | - | 1116155.3.2238_56.peg | -
DNPZ_M14_GLCAASE: Donepezil Metabolite M14 beta-glucuronidase | Donepezil Metabolite M14 + H2O => Donepezil Metabolite M9 + D-glucuronate | cytosol | - | 1116155.3.2238_56.peg | -
DOH_ETR_GLC_GLCAASE: Etravarine Dihydroxylated Glucuronide beta-glucuronidase | Etravarine Dihydroxylated Glucuronide + H2O => Etravarine Dihydroxylated (M4, M5, M6) + D-glucuronate + H+ | cytosol | - | 1116155.3.2238_56.peg | -
DOH_VCZ_GLC_GLCAASE: Dihydroxyvoriconazole Glucuronide beta-glucuronidase | Dihydroxyvoriconazole Glucuronide + H2O => Dihydroxyvoriconazole + D-glucuronate + H+ | cytosol | - | 1116155.3.2238_56.peg | -
DXO_GLC_GLCAASE: Dextrorphan O-Glucuronide beta-glucuronidase | Dextrorphan O-Glucuronide + H2O => Dextrorphan + D-glucuronate + H+ | cytosol | - | 1116155.3.2238_56.peg | -
EFV_GLC_GLCAASE: Efavirenz Glucuronide beta-glucuronidase | Efavirenz Glucuronide + H2O => Efavirenz + D-glucuronate + H+ | cytosol | - | 1116155.3.2238_56.peg | -
ELTR_GLC_GLCAASE: Eltrombopag Glucuronide (M2) beta-glucuronidase | Eltrombopag Glucuronide (M2) + H2O => Eltrombopag + D-glucuronate + H+ | cytosol | - | 1116155.3.2238_56.peg | -
ELTR_M4_GLCAASE: Eltrombopag M4 (Glucuronide Conjugate) beta-glucuronidase | Eltrombopag M4 (Glucuronide Conjugate) + H2O => D-glucuronate + H+ + Sb_Y (Intermediate Of M4) | cytosol | - | 1116155.3.2238_56.peg | -
ESTRADIOLGLC_GLCAASE: Estradiol-17-glucuronide beta-glucuronidase | 17beta-estradiol 3-glucosiduronic acid + H2O => Estradiol c + D-glucuronate + H+ | cytosol | - | 1116155.3.2238_56.peg | -
ESTRIOLGLC_GLCAASE: Estriol-16-glucuronide beta-glucuronidase | 16-Glucuronide-estriol + H2O => Estriol c + D-glucuronate + H+ | cytosol | - | 1116155.3.2238_56.peg | -
ESTRONEGLC_GLCAASE: Estrone-3-glucuronide beta-glucuronidase | estrone 3-glucosiduronic acid + H2O => Estrone cytosol + D-glucuronate + H+ | cytosol | - | 1116155.3.2238_56.peg | -
EZTMB_GLC_GLCAASE: Ezetimibe Glucuronide beta-glucuronidase | Ezetimibe Glucuronide + H2O => Ezetimibe + D-glucuronate | cytosol | - | 1116155.3.2238_56.peg | -
FCSND: Cytosine Deaminase (5-Fluorocytosine) | 5-Fluorocytosine + H2O + H+ => 5-Fluorouracil + Ammonium | cytosol | - | 1116155.3.655.peg | -
FCSNDepp: Cytosine Deaminase (5-Fluorocytosine), periplasmatic | 5-Fluorocytosine + H2O + H+ => 5-Fluorouracil + Ammonium | periplasm | - | - | -
FVSGLUC_GLCAASE: fluvstatin-glucuronide beta-glucuronidase | fluvstatin-glucuronide + H2O => fluvastatin + D-glucuronate | cytosol | - | 1116155.3.2238_56.peg | -
FVSTETGLU_GLCAASE: des-isopropyl-dihydro-fluvastatin-tetranor-glucuronide beta-glucuronidase | des-isopropyl-dihydro-fluvastatin-tetranor-glucuronide + H2O => des-isopropyl-dihydro-fluvastatin-tetranor + D-glucuronate | cytosol | - | 1116155.3.2238_56.peg | -
GLTMN_GLC_GLCAASE: Galantamine Glucuronide beta-glucuronidase | Galantamine Glucuronide + H2O => D-glucuronate + Galantamine | cytosol | - | 1116155.3.2238_56.peg | -
GMFL_GLC_GLCAASE: Gemfibrozil 1-O-Beta-Glucuronide beta-glucuronidase | Gemfibrozil 1-O-Beta-Glucuronide + H2O => D-glucuronate + Gemfibrozil + H+ | cytosol | - | 1116155.3.2238_56.peg | -
GMFL_MIII_GLC_GLCAASE: M3 Glucuronide beta-glucuronidase | M3 Glucuronide + H2O => D-glucuronate + Gemfibrozil M3 (Benzoic Acid Metabolite) + H+ | cytosol | - | 1116155.3.2238_56.peg | -
GMFL_MII_GLC_GLCAASE: M2 Glucuronide beta-glucuronidase | M2 Glucuronide + H2O => D-glucuronate + Gemfibrozil M2 (Benzyl Alcohol Metabolite) + H+ | cytosol | - | 1116155.3.2238_56.peg | -
GMFL_MI_GLC_GLCAASE: M1 Glucuronide beta-glucuronidase | M1 Glucuronide + H2O => D-glucuronate + Gemfibrozil M1 (4-Ring Hydroxylated Metabolite) + H+ | cytosol | - | 1116155.3.2238_56.peg | -
GTACMP_GLCAASE: glucuronide-thiomethyl-acetaminophen conjugate beta-glucuronidase | glucuronide-thiomethyl-acetaminophen conjugate + H2O => D-glucuronate + thiomethyl-conjugate-acetaminophen | cytosol | - | 1116155.3.2238_56.peg | -
HKtpp: H+/K+ Gastric/Non-Gastric P-ATPase And ABC ATPase, periplasmatic | ATP [cytosol] + H2O [cytosol] + potassium [periplasm] => ADP [cytosol] + H+ [periplasm] + potassium [cytosol] + phosphate [cytosol] | several | 3.6.3.10, 3.6.3.12 | - | -
HST_37_DIGLC_GLCAASE: Hesperetin 3 7-Diglucuronide beta-glucuronidase | H2O + Hesperetin 3,7-Diglucuronide => D-glucuronate + Hesperetin 7-O-Glucuronide (Aglycone Of Hesperidin) | cytosol | - | 1116155.3.2238_56.peg | -
HST_7_GLC_GLCAASE: Hesperetin 7-O-Glucuronide (Aglycone Of Hesperidin) beta-glucuronidase | H2O + Hesperetin 7-O-Glucuronide (Aglycone Of Hesperidin) => D-glucuronate + Hesperetin | cytosol | - | 1116155.3.2238_56.peg | -
HST_37_DIGLC_GLCAASE2: Hesperetin 3 7-Diglucuronide beta-glucuronidase | H2O + Hesperetin 3,7-Diglucuronide => D-glucuronate + Hesperetin 3-O-Glucuronide (Aglycone Of Hesperidin) | cytosol | - | 1116155.3.2238_56.peg | -
HST_3_GLC_GLCAASE: Hesperetin 3-O-Glucuronide (Aglycone Of Hesperidin) beta-glucuronidase | H2O + Hesperetin 3-O-Glucuronide (Aglycone Of Hesperidin) => D-glucuronate + Hesperetin | cytosol | - | 1116155.3.2238_56.peg | -
HST_3GLC_7S_GLCAASE: Hesperetin 3-O-Glucuronide 7-Sulfate beta-glucuronidase | H2O + Hesperetin 3-O-Glucuronide 7-Sulfate => D-glucuronate + H+ + Hesperetin 7-O-Sulfate | cytosol | - | 1116155.3.2238_56.peg | -
HST_7GLC_3S_GLCAASE: Hesperetin 7-O-Glucuronide 3-Sulfate beta-glucuronidase | H2O + Hesperetin 7-O-Glucuronide 3-Sulfate => D-glucuronate + H+ + Hesperetin 3-O-Sulfate | cytosol | - | 1116155.3.2238_56.peg | -
IBUPGLUC_GLCAASE: ibuprofen acyl glucuronide beta-glucuronidase | H2O + ibuprofen acyl glucuronide => D-glucuronate + H+ + ibuprofen-S | cytosol | - | 1116155.3.2238_56.peg | -
IMN_GLC_GLCAASE: Indomethacin Glucuronide beta-glucuronidase | H2O + Indomethacin Glucuronide => D-glucuronate + H+ + Indomethacin | cytosol | - | 1116155.3.2238_56.peg | -
INV_M1_GLCAASE: Indanyl Glucuronide M1 beta-glucuronidase | H2O + Indanyl Glucuronide M1 => D-glucuronate + H+ + Indinavir | cytosol | - | 1116155.3.2238_56.peg | -
ISNZDAc: 5-aminosalicylic acid acetylation | Acetyl-CoA + Isoniazid <=> N-Acetylisoniazid + CoA | cytosol | - | 1116155.3.2100_48.peg | -
ISOSORBIDE_5MN_GLC_GLCAASE: Isosorbide 5-Mononitrate 2-Beta-D-Glucuronide beta-glucuronidase | H2O + Isosorbide 5-Mononitrate 2-Beta-D-Glucuronide => D-glucuronate + Isosorbide 5-Mononitrate | cytosol | - | 1116155.3.2238_56.peg | -
KPROFEN_GLC_GLCAASE: Ketoprofen Glucuronide beta-glucuronidase | H2O + Ketoprofen Glucuronide => D-glucuronate + H+ + Ketoprofen (2-(3-Benzoylphenyl)Propionic Acid) | cytosol | - | 1116155.3.2238_56.peg | -
LSTN1GLUC_GLCAASE: Losartan-N1-glucuronide beta-glucuronidase | H2O + Losartan-N1-glucuronide => D-glucuronate + H+ + Losartan | cytosol | - | 1116155.3.2238_56.peg | -
LSTNM4_GLCAASE: Losartan-M4 (glucuronide derivative) beta-glucuronidase | H2O + Losartan-M4 (glucuronide derivative) => D-glucuronate + H+ + Losartan-E3174/ losartan-M6 | cytosol | - | 1116155.3.2238_56.peg | -
LSTNM7_GLCAASE: Losartan-N2-glucuronide / Losartan-M7 beta-glucuronidase | H2O + Losartan-N2-glucuronide / Losartan-M7 => D-glucuronate + H+ + Losartan | cytosol | - | 1116155.3.2238_56.peg | -
MDZGLC_GLCAASE: Midazolam-glucuronide beta-glucuronidase | H2O + Midazolam-Glucuronide => D-glucuronate + H+ + Midazolam | cytosol | - | 1116155.3.2238_56.peg | -
MDZ_GLC_GLCAASE: Midazolam Glucuronide beta-glucuronidase | H2O + Midazolam Glucuronide => D-glucuronate + Midazolam | cytosol | - | 1116155.3.2238_56.peg | -
MISO_GLC_GLCAASE: Misonidazole Glucuronide beta-glucuronidase | H2O + Misonidazole Glucuronide => D-glucuronate + Misonidazole | cytosol | - | 1116155.3.2238_56.peg | -
MRPHN_3GLC_GLCAASE: Morphine 3-Glucuronide beta-glucuronidase | H2O + Morphine 3-Glucuronide => D-glucuronate + H+ + Morphine | cytosol | - | 1116155.3.2238_56.peg | -
MRPHN_6GLC_GLCAASE: Morphine 6-Glucuronide beta-glucuronidase | H2O + Morphine 6-Glucuronide => D-glucuronate + H+ + Morphine | cytosol | - | 1116155.3.2238_56.peg | -
MTZ_GLC_GLCAASE: Metronidazole Beta-D-Glucuronide beta-glucuronidase | H2O + Metronidazole Beta-D-Glucuronide => D-glucuronate + Metronidazole | cytosol | - | 1116155.3.2238_56.peg | -
NSLDP_M5_GLC_GLCAASE: Nisoldipine (M5) Glucuronide beta-glucuronidase | H2O + Nisoldipine (M5) Glucuronide => D-glucuronate + H+ + Nisoldipine (M5) | cytosol | - | 1116155.3.2238_56.peg | -
NVERP_GLC_GLCAASE: Norverapamil Glucuronide beta-glucuronidase | H2O + H+ + Norverapamil Glucuronide => D-glucuronate + Norverapamil | cytosol | - | 1116155.3.2238_56.peg | -
NVERPtepp: beta-glucuronidase reaction product export Norverapamil, periplasmatic | Norverapamil [cytosol] => Norverapamil [periplasm] | several | - | - | -
NZP_NRepp: Nitrazepam Microbiota nitroreduction, periplasmatic | 3 H+ [periplasm] + 3 NADPH [cytosol] + Nitrazepam, Benzalin, Neozepam [periplasm] <=> 7-Amino Nitrozepam [periplasm] + 2 H2O [periplasm] + 3 NADP+ [cytosol] | several | - | - | -
N_OH_PHTN_GLC_GLCAASE: N-Hydroxylated Phenacetin Glucuronide beta-glucuronidase | N-Hydroxylated Phenacetin Glucuronide + H2O => N-Hydroxylated Phenacetin + D-glucuronate | cytosol | - | 1116155.3.2238_56.peg | -
ODSM_EGLTMN_GLC_GLCAASE: O-Desmethylepigalantamine Glucuronide beta-glucuronidase | H2O + O-Desmethylepigalantamine Glucuronide => D-glucuronate + O-Desmethylepigalantamine | cytosol | - | 1116155.3.2238_56.peg | -
ODSM_GLTMN_GLC_GLCAASE: O-Desmethylgalantamine Glucuronide beta-glucuronidase | H2O + O-Desmethylgalantamine Glucuronide => D-glucuronate + O-Desmethylgalantamine | cytosol | - | 1116155.3.2238_56.peg | -
OH_ETR_GLC_GLCAASE: Etravarine Monohydroxylated Glucuronide (M7) beta-glucuronidase | H2O + Etravarine Monohydroxylated Glucuronide (M7) => D-glucuronate + H+ + Etravarine Monohydroxylated (M1, M2, M3) | cytosol | - | 1116155.3.2238_56.peg | -
OH_PBL_GLC_GLCAASE: Phenobarbital O-Glucuronide beta-glucuronidase | H2O + Phenobarbital O-Glucuronide => D-glucuronate + P-Hydroxyphenobarbital | cytosol | - | 1116155.3.2238_56.peg | -
PHPPA_GLC_GLCAASE: 3-(3-Hydroxyphenyl)Propionate Glucuronide beta-glucuronidase | H2O + 3-(3-Hydroxyphenyl)Propionate Glucuronide => D-glucuronate + p-hydroxyphenylpropionic acid | cytosol | - | 1116155.3.2238_56.peg | -
PHTN_GLC_GLCAASE: Phenacetin Glucuronide beta-glucuronidase | H2O + Phenacetin Glucuronide => N-Hydroxylated Phenacetin + D-glucuronate | cytosol | - | 1116155.3.2238_56.peg | -
PROB_GLC_GLCAASE: Probenecid Acyl Beta-D-Glucuronide beta-glucuronidase | H2O + Probenecid Acyl Beta-D-Glucuronide => D-glucuronate + H+ + Probenecid | cytosol | - | 1116155.3.2238_56.peg | -
PRONT_GLC_GLCAASE: Prontosil Glucuronide beta-glucuronidase | H2O + Prontosil Glucuronide => D-glucuronate + Prontosil | cytosol | - | 1116155.3.2238_56.peg | -
PROPL_GLC_GLCAASE: Propranolol Glucuronide beta-glucuronidase | H2O + Propranolol Glucuronide => D-glucuronate + Propranolol | cytosol | - | 1116155.3.2238_56.peg | -
PRX_MII_GLC_GLCAASE: Paroxetine Mii Glucuronide beta-glucuronidase | H2O + Paroxetine Mii Glucuronide => D-glucuronate + H+ + Paroxetine Mii | cytosol | - | 1116155.3.2238_56.peg | -
PRX_MI_GLC_GLCAASE: Paroxetine Mi Glucuronide beta-glucuronidase | H2O + Paroxetine Mi Glucuronide => D-glucuronate + H+ + Paroxetine Mi | cytosol | - | 1116155.3.2238_56.peg | -
PTVSTGLUC_GLCAASE: pitavastatin-glucuronide beta-glucuronidase | 2 H2O + pitavastatin-glucuronide => 2 D-glucuronate + 2 H+ + pitavastatin | cytosol | - | 1116155.3.2238_56.peg | -
PVSGLUC_GLCAASE: pravastatin glucuronide beta-glucuronidase | H2O + pravastatin glucuronide => D-glucuronate + pravastatin | cytosol | - | 1116155.3.2238_56.peg | -
R406_GLC_GLCAASE: Lactam N-Glucuronide Of R406 beta-glucuronidase | H2O + Lactam N-Glucuronide Of R406 => D-glucuronate + H+ + R406 | cytosol | - | 1116155.3.2238_56.peg | -
R529_GLC_GLCAASE: Glucuronide R529 beta-glucuronidase | H2O + Glucuronide R529 => D-glucuronate + H+ + R529 | cytosol | - | 1116155.3.2238_56.peg | -
REGFNB_GLC_GLCAASE: Regorafenib-glucuronide beta-glucuronidase | H2O + regorafenib-N-ß-glucuronide => D-glucuronate + H+ + Regorafenib | cytosol | - | 1116155.3.2238_56.peg | -
REP_GLC_GLCAASE: Repaglinide Acyl-Beta-D-Glucuronide beta-glucuronidase | H2O + Repaglinide Acyl-Beta-D-Glucuronide => D-glucuronate + H+ + Repaglinide | cytosol | - | 1116155.3.2238_56.peg | -
RPN_104557_CB_GLC_GLCAASE: SKF 104557 Carbamyl Glucuronide beta-glucuronidase | H2O + SKF 104557 Carbamyl Glucuronide => CO2 + D-glucuronate + H+ + SKF 104557 (N-Despropyl Ropinirole) | cytosol | - | 1116155.3.2238_56.peg | -
RPN_96990_GLC_GLCAASE: SKF 96990 Glucuronide beta-glucuronidase | H2O + SKF 96990 Glucuronide => D-glucuronate + SKF 96990 | cytosol | - | 1116155.3.2238_56.peg | -
RPN_OH_GLC_GLCAASE: SKF 89124 Glucuronide beta-glucuronidase | H2O + SKF 89124 Glucuronide => D-glucuronate + Hydroxy Ropinirole | cytosol | - | 1116155.3.2238_56.peg | -
RSVGLUC_GLCAASE: rosuvastatin-glucuronide beta-glucuronidase | 2 H2O + rosuvastatin-glucuronide => 2 D-glucuronate + 2 H+ + rosuvastatin | cytosol | - | 1116155.3.2238_56.peg | -
R_6OH_WARF_GLC_GLCAASE: R-6-Hydroxywarfarin Glucuronate beta-glucuronidase | R-6-Hydroxywarfarin Glucuronate + H2O => R-6-Hydroxywarfarin + D-glucuronate + 2 H+ | cytosol | - | 1116155.3.2238_56.peg | -
R_7OH_WARF_GLC_GLCAASE: R-7-Hydroxy Warfarin Glucuronate beta-glucuronidase | R-7-Hydroxy Warfarin Glucuronate + H2O => R-7-Hydroxywarfarin + D-glucuronate + 2 H+ | cytosol | - | 1116155.3.2238_56.peg | -
R_8OH_WARF_GLC_GLCAASE: R-8-Hydroxywarfarin Glucuronate beta-glucuronidase | R-8-Hydroxywarfarin Glucuronate + H2O => R-8-Hydroxywarfarin + D-glucuronate + 2 H+ | cytosol | - | 1116155.3.2238_56.peg | -
SCH_488128_GLCAASE: SCH 488128 beta-glucuronidase | H2O + SCH 488128 => Ezetimibe + D-glucuronate | cytosol | - | 1116155.3.2238_56.peg | -
SCH_57871_GLC_GLCAASE: SCH 57871 Glucuronide beta-glucuronidase | H2O + SCH 57871 Glucuronide => D-glucuronate + SCH 57871 | cytosol | - | 1116155.3.2238_56.peg | -
SELRdmqpp: Selenate reductase (2-demethylmenaquinone), periplasmatic | 2-Demethylmenaquinol 8 [cytosol] + selenate [periplasm] => 2-Demethylmenaquinone 8 [cytosol] + H2O [periplasm] + selenite [periplasm] | several | - | - | -
SELRmqpp: Selenate reductase (Menaquinol), periplasmatic | Menaquinol 8 [cytosol] + selenate [periplasm] => H2O [periplasm] + Menaquinone 8 [cytosol] + selenite [periplasm] | several | - | - | -
SFND_1689_GLC_GLCAASE: Nw 1689 Acyl Glucuronide beta-glucuronidase | H2O + Nw 1689 Acyl Glucuronide => D-glucuronate + H+ + Nw 1689 (N-Dealkylated Safinamide) | cytosol | - | 1116155.3.2238_56.peg | -
SFTZ_GLC_GLCAASE: Sulfathiazole Glucuronide beta-glucuronidase | H2O + Sulfathiazole Glucuronide => D-glucuronate + Sulfathiazole | cytosol | - | 1116155.3.2238_56.peg | -
SIMVGLUC_GLCAASE: simvastatin-acyl-glucuronide beta-glucuronidase | H2O + simvastatin-acyl-glucuronide => D-glucuronate + H+ + simvastatin dihydroxy acid form | cytosol | - | 1116155.3.2238_56.peg | -
SMAP_GLC_GLCAASE: 2-Sulfamoylacetylphenol Glucuronide beta-glucuronidase | H2O + 2-Sulfamoylacetylphenol Glucuronide => D-glucuronate + H+ + 2-Sulfamoylacetylphenol | cytosol | - | 1116155.3.2238_56.peg | -
SN38G_GLCAASE: SN38 glucuronide beta-glucuronidase | H2O + SN38 glucuronide => D-glucuronate + H+ + SN-38 | cytosol | - | 1116155.3.2238_56.peg | -
SPZ_GLC_GLCAASE: Sulfinpyrazone Glucuronide beta-glucuronidase | H2O + Sulfinpyrazone Glucuronide => D-glucuronate + Sulfinpyrazone | cytosol | - | 1116155.3.2238_56.peg | -
SPZ_SFN_GLC_GLCAASE: Sulfinpyrazone Sulfone Glucuronide beta-glucuronidase | H2O + Sulfinpyrazone Sulfone Glucuronide => D-glucuronate + Sulfinpyrazone Sulfone | cytosol | - | 1116155.3.2238_56.peg | -
STG_M3_GLCAASE: Sitagliptin M3 (Ether Glucuronide Conjugate Of A Hydroxylated Derivative) beta-glucuronidase | H2O + Sitagliptin M3 (Ether Glucuronide Conjugate Of A Hydroxylated Derivative) => D-glucuronate + Sitagliptin | cytosol | - | 1116155.3.2238_56.peg | -
STG_M4_GLCAASE: Sitagliptin M4 (N-Carbomyl Glucuronide Conjugate) beta-glucuronidase | H2O + H+ + Sitagliptin M4 (N-Carbomyl Glucuronide Conjugate) => CO2 + D-glucuronate + Sitagliptin | cytosol | - | 1116155.3.2238_56.peg | -
S_4OH_WARF_GLC_GLCAASE: S-4-Hydroxywarfarin Glucuronate beta-glucuronidase | S-4-Hydroxywarfarin Glucuronate + H2O => S-4-Hydroxywarfarin + D-glucuronate + 2 H+ | cytosol | - | 1116155.3.2238_56.peg | -
S_6OH_WARF_GLC_GLCAASE: S-6-Hydroxywarfarin Glucuronate beta-glucuronidase | S-6-Hydroxywarfarin Glucuronate + H2O => S-6-Hydroxywarfarin + D-glucuronate + 2 H+ | cytosol | - | 1116155.3.2238_56.peg | -
TAT_GLCAASE: N-(2-Methyl-3-Chlorophenyl)-Anthranilic Acid beta-glucuronidase | H2O + N-(2-Methyl-3-Chlorophenyl)-Anthranilic Acid => D-glucuronate + H+ + Tolfenamic Acid | cytosol | - | 1116155.3.2238_56.peg | -
TGZ_GLC_GLCAASE: Troglitazone Glucuronide beta-glucuronidase | H2O + Troglitazone Glucuronide => D-glucuronate + Troglitazone | cytosol | - | 1116155.3.2238_56.peg | -
THD2pp: NAD(P) transhydrogenase, periplasmatic | 2 H+ [periplasm] + NADH [cytosol] + NADP+ [cytosol] => 2 H+ [cytosol] + NAD+ [cytosol] + NADPH [cytosol] | several | 1.6.1.1 | - | -
TLF_A_M1_GLCAASE: N-(2-Hydroxymethyl-3-Chlorophenyl)-Anthranilic Acid beta-glucuronidase | H2O + N-(2-Hydroxymethyl-3-Chlorophenyl)-Anthranilic Acid => D-glucuronate + H+ + Tolfenamic Acid 2 | cytosol | - | 1116155.3.2238_56.peg | -
TLF_A_M2_GLCAASE: N-(2-Hydroxymethyl-3-Chloro-4-Hydroxyphenyl)-Anthranilic Acid beta-glucuronidase | H2O + N-(2-Hydroxymethyl-3-Chloro-4-Hydroxyphenyl)-Anthranilic Acid => D-glucuronate + H+ + Tolfenamic Acid 2A | cytosol | - | 1116155.3.2238_56.peg | -
TLF_A_M3_GLCAASE: N-(2-Formyl-3-Chlorophenyl) Anthranilic Acid beta-glucuronidase | H2O + N-(2-Formyl-3-Chlorophenyl) Anthranilic Acid => D-glucuronate + H+ + Tolfenamic Acid 3 | cytosol | - | 1116155.3.2238_56.peg | -
TLF_A_M4A_GLCAASE: Tolfenamic Acid M4A beta-glucuronidase | H2O + Tolfenamic Acid M4A => D-glucuronate + H+ + Tolfenamic Acid 1A | cytosol | - | 1116155.3.2238_56.peg | -
TLF_A_M4_GLCAASE: N-(2-Methyl-3- Chloro-4-Hydroxyphenyl)-Anthranilic Acid beta-glucuronidase | H2O + N-(2-Methyl-3- Chloro-4-Hydroxyphenyl)-Anthranilic Acid => D-glucuronate + H+ + Tolfenamic Acid 1A | cytosol | - | 1116155.3.2238_56.peg | -
TLF_A_M5A_GLCAASE: Tolfenamic Acid M5A beta-glucuronidase | H2O + Tolfenamic Acid M5A => D-glucuronate + Tolfenamic Acid 1B | cytosol | - | 1116155.3.2238_56.peg | -
TLF_A_M5B_GLCAASE: Tolfenamic Acid M5B beta-glucuronidase | H2O + Tolfenamic Acid M5B => D-glucuronate + N-(2-Methyl-3-Chloro-5-Hydroxyphenyl)-Anthranilic Acid | cytosol | - | 1116155.3.2238_56.peg | -
TLF_A_M5_GLCAASE: N-(2-Methyl-3-Chloro-5-Hydroxyphenyl)-Anthranilic Acid beta-glucuronidase | H2O + N-(2-Methyl-3-Chloro-5-Hydroxyphenyl)-Anthranilic Acid => D-glucuronate + H+ + Tolfenamic Acid 1B | cytosol | - | 1116155.3.2238_56.peg | -
TLF_A_M6_GLCAASE: N-(2-Carboxy-3-Chlorophenyl)-Anthranilic Acid beta-glucuronidase | H2O + N-(2-Carboxy-3-Chlorophenyl)-Anthranilic Acid => D-glucuronate + H+ + Tolfenamic Acid 4 | cytosol | - | 1116155.3.2238_56.peg | -
TLF_A_M9_GLCAASE: N-(2-Methyl-3-Chloro-4-Metoxyphenyl)-Anthranilic Acid beta-glucuronidase | H2O + N-(2-Methyl-3-Chloro-4-Metoxyphenyl)-Anthranilic Acid => D-glucuronate + H+ + Tolfenamic Acid 1X | cytosol | - | 1116155.3.2238_56.peg | -
TLMS_GLC_GLCAASE: Telmisartan Glucuronide beta-glucuronidase | H2O + Telmisartan Glucuronide => D-glucuronate + H+ + Telmisartan | cytosol | - | 1116155.3.2238_56.peg | -
TOLCP_AC_GLC_GLCAASE: Tolcapone N-Acetyl Amino Glucuronide beta-glucuronidase | H2O + Tolcapone N-Acetyl Amino Glucuronide => D-glucuronate + Tolcapone N-Acetyl Amino Metabolite | cytosol | - | 1116155.3.2238_56.peg | -
TOLCP_AM_GLC_GLCAASE: Tolcapone Amine Glucuronide beta-glucuronidase | H2O + Tolcapone Amine Glucuronide => D-glucuronate + Tolcapone Amine Derivative | cytosol | - | 1116155.3.2238_56.peg | -
TOLCP_GLC_GLCAASE: Tolcapone 3-Beta-D-Glucuronide beta-glucuronidase | H2O + Tolcapone 3-Beta-D-Glucuronide => D-glucuronate + Tolcapone | cytosol | - | 1116155.3.2238_56.peg | -
TPNO_1GLC_4G_GLCAASE: Tempol 1-O-Glucuronide And 4-O-Glucoside beta-glucuronidase | H2O + Tempol 1-O-Glucuronide And 4-O-Glucoside => D-glucuronate + H+ + Tempol 4-O-Glucoside | cytosol | - | 1116155.3.2238_56.peg | -
TPNO_4GLC_GLCAASE: Tempol 4-O-Glucuronide beta-glucuronidase | H2O + Tempol 4-O-Glucuronide => D-glucuronate + H+ + Tempol Hydroxylamine | cytosol | - | 1116155.3.2238_56.peg | -
TSACMGLUC_GLCAASE: thiomethyl-sulphoxide-acetaminophen-glucuronide beta-glucuronidase | H2O + thiomethyl-sulphoxide-acetaminophen-glucuronide => D-glucuronate + thiomethyl-sulphoxide-conjugate-acetaminophen | cytosol | - | 1116155.3.2238_56.peg | -
ELTR_M3_GLCAASE: Eltrombopag M3 (Glucuronide Conjugate) beta-glucuronidase | 2 S-Adenosyl-L-homocysteine + Eltrombopag M3 (Glucuronide Conjugate) + 4 H+ + 2 NADH => 2 S-Adenosyl-L-methionine + D-glucuronate + 2 NAD+ + Sb-611855 (Intermediate Of M3) | cytosol | - | 1116155.3.2238_56.peg | -
GLC3MEACP_GLCAASE: glucuronide-conjugate of 3-methoxy-acetaminophen beta-glucuronidase | S-Adenosyl-L-methionine + glucuronide-conjugate of 3-methoxy-acetaminophen + H2O => 3-methoxy-acetaminophen + S-Adenosyl-L-homocysteine + D-glucuronate + H+ | cytosol | - | 1116155.3.2238_56.peg | -

Genes: 1116155.3.2238_56.peg, 1116155.3.2652_36.peg, 1116155.3.2100_48.peg, 1116155.3.655.peg